Thiamine metabolism in Staphylococcus epidermidis VCU144
Subsystem of AGORA2 Staphylococcus epidermidis VCU144, a genome-scale metabolic model of Staphylococcus epidermidis VCU144, version 2.01. It holds 13 reactions and 25 genes.

1. Glycine oxidase, EC 1.4.3.19
   Glycine + O2 => Hydrogen peroxide + Iminoglycine  (cytosol)
   Genes: 904347.3.1179.peg

2. Thiazole synthase
   1-deoxy-D-xylulose 5-phosphate + Iminoglycine + Thiocarboxy-[ThiS protein] <=> 2-[(2R,5Z)-2-Carboxy-4-methylthiazol-5(2H)-ylidene]ethyl phosphate + 2 H2O + H+ + [ThiS protein]  (cytosol)
   Genes: 904347.3.1177.peg

3. Glycine oxidase, EC 1.4.3.19, 1.4.3.3
   Glycine + H2O + O2 => glyoxylate + Hydrogen peroxide + Ammonium  (cytosol)
   Genes: WP_002468237.1 or SEVCU144_RS05620

4. tRNA uracil 4-sulfurtransferase
   Adenylyl-[ThiS protein] + S-sulfanylcysteine-[IscS protein] + NADPH <=> AMP + HS-[IscS protein] + NADP+ + Thiocarboxy-[ThiS protein]  (cytosol)
   Genes: 904347.3.945_21.peg

5. thiazole phosphate synthesis
   ATP + L-cysteine + 1-deoxy-D-xylulose 5-phosphate + L-tyrosine => 4-Hydroxy-benzyl alcohol + 4-Methyl-5-(2-phosphoethyl)-thiazole + L-alanine + AMP + CO2 + H2O + H+ + Diphosphate  (cytosol)
   Genes: unknown genes and SEVCU144_RS05635 and (SEVCU144_RS02375 or WP_002438997.1 or WP_002468512.1) and SEVCU144_RS05625 and SEVCU144_RS05630

6. thiamine-phosphate diphosphorylase, EC 2.5.1.3
   2-Methyl-4-amino-5-hydroxymethylpyrimidine diphosphate + 4-Methyl-5-(2-phosphoethyl)-thiazole + H+ => Diphosphate + Thiamin monophosphate  (cytosol)
   Genes: SEVCU144_RS05615 or SEVCU144_RS04420

7. thiamine-phosphate kinase, EC 2.7.4.16
   ATP + Thiamin monophosphate => ADP + Thiamine diphosphate  (cytosol)
   Genes: WP_002468714.1 or SEVCU144_RS00250

8. Thiamine-phosphate diphosphorylase
   2-Methyl-4-amino-5-hydroxymethylpyrimidine diphosphate + 4-Methyl-5-[2-(phosphonooxy)ethyl]-1,3-thiazole-2-carboxylate + 2 H+ <=> CO2 + Diphosphate + Thiamin monophosphate  (cytosol)
   Genes: 904347.3.1180_5.peg or 904347.3.1441_5.peg

9. Thiamin Pyrophosphokinase (Ec 2.7.6.2)
   ATP + Thiamin => AMP + H+ + Thiamine diphosphate  (cytosol)
   Genes: SEVCU144_RS08520

10. thiaminase, EC 3.5.99.2
   H2O + Thiamin => 4-Amino-5-hydroxymethyl-2-methylpyrimidine + 4-Methyl-5-(2-hydroxyethyl)-thiazole + H+  (cytosol)
   Genes: SEVCU144_RS04435 or (nagB or SEVCU144_RS07945)

11. hydroxymethylpyrimidine kinase (ATP), EC 2.7.1.49
   4-Amino-5-hydroxymethyl-2-methylpyrimidine + ATP => 4-Amino-2-methyl-5-phosphomethylpyrimidine + ADP + H+  (cytosol)
   Genes: SEVCU144_RS04430

12. phosphomethylpyrimidine kinase, EC 2.7.4.7
   4-Amino-2-methyl-5-phosphomethylpyrimidine + ATP => 2-Methyl-4-amino-5-hydroxymethylpyrimidine diphosphate + ADP  (cytosol)
   Genes: 904347.3.1439_18.peg

13. hydroxyethylthiazole kinase, EC 2.7.1.50
   4-Methyl-5-(2-hydroxyethyl)-thiazole + ATP => 4-Methyl-5-(2-phosphoethyl)-thiazole + ADP + H+  (cytosol)
   Genes: SEVCU144_RS04425 or WP_001829971.1